Carotenoid biosynthesis in Intrasporangium chromatireducens Q5-1
Subsystem of 584657.9 (emmamglass/ProbioticsAndWomensHealth), a genome-scale metabolic model of Intrasporangium chromatireducens Q5-1. It holds 8 reactions and 8 genes.
The model file names no subsystems; reactions are grouped by the subsystem or pathway that their identifiers have in BiGG, VMH, KEGG or MetaCyc, so a group may be only a fragment of its pathway.
The model names genes by KEGG entries, such as hoh:Hoch_2162. These are probably homologs, not this organism's own genes.

1. rxn07647 (rxn07647_c)
   beta-Carotene => beta-Isorenieratene + 4 H+  (cytosol)
   Genes: hoh:Hoch_2162 or pei:H9L10_12920

2. rxn07648 (rxn07648_c)
   beta-Isorenieratene => 4 H+ + Isorenieratene  (cytosol)
   Genes: hoh:Hoch_2162 or pei:H9L10_12920

3. Prephytoene-Diphosphate Synthase (rxn27520_c), EC 2.5.1.32, 2.5.1.99
   2 Geranylgeranyl diphosphate => PPi + H+ + Prephytoene diphosphate  (cytosol)
   Genes: ars:ADJ73_01535 or plat:C6W10_01315 or noo:FE634_21990 or aey:CDG81_09430

4. Prephytoene-Diphosphate Synthase (rxn28890_c), EC 2.5.1.32
   Prephytoene diphosphate <=> 15-cis-Phytoene + PPi + H+  (cytosol)
   Genes: ars:ADJ73_01535 or plat:C6W10_01315 or noo:FE634_21990 or aey:CDG81_09430

5. PSase (rxn28382_c), EC 2.5.1.32
   Prephytoene diphosphate <=> Phytoene + PPi + H+  (cytosol)
   Genes: ars:ADJ73_01535 or plat:C6W10_01315 or noo:FE634_21990 or aey:CDG81_09430

6. Lycopene Beta-Cyclase (rxn26505_c), EC 5.5.1.19
   Lycopene => gamma-Carotene  (cytosol)
   Genes: rain:Rai3103_07455

7. rxn07372 (rxn07372_c)
   gamma-Carotene => Chlorobactene + 4 H+  (cytosol)
   Genes: hoh:Hoch_2162 or pei:H9L10_12920

8. Zeaxanthin Glucosyltransferase (rxn37127_c), EC 2.4.1.276
   Zeaxanthin + 2 UDP-glucose <=> Zeaxanthin diglucoside + 2 UDP  (cytosol)
   Genes: acm:AciX9_4039